Cardiolipin Biosynthesis CL(i-12:0/i-12:0/a-15:0/a-17:0) (SMP0051101, PW052009)

Organism: Homo sapiens
Category: Metabolite Pathway / Disease

Description:
Cardiolipin (CL) is an important component of the inner mitochondrial membrane where it constitutes about 20% of the total lipid composition. It is essential for the optimal function of numerous enzymes that are involved in mitochondrial energy metabolism. (Wikipedia) Cardiolipin biosynthesis occurs mainly in the mitochondria, but there also exists an alternative synthesis route for CDP-diacylglycerol that takes place in the endoplasmic reticulum. This second route may supplement this pathway. All membrane-localized enzymes are coloured dark green in the image. First, dihydroxyacetone phosphate (or glycerone phosphate) from glycolysis is used by the cytosolic enzyme glycerol-3-phosphate dehydrogenase [NAD(+)] to synthesize sn-glycerol 3-phosphate. Second, the mitochondrial outer membrane enzyme glycerol-3-phosphate acyltransferase esterifies an acyl-group to the sn-1 position of sn-glycerol 3-phosphate to form 1-acyl-sn-glycerol 3-phosphate (lysophosphatidic acid or LPA). Third, the enzyme 1-acyl-sn-glycerol-3-phosphate acyltransferase converts LPA into phosphatidic acid (PA or 1,2-diacyl-sn-glycerol 3-phosphate) by esterifying an acyl-group to the sn-2 position of the glycerol backbone. PA is then transferred to the inner mitochondrial membrane to continue cardiolipin synthesis. Fourth, magnesium-dependent phosphatidate cytidylyltransferase catalyzes the conversion of PA into CDP-diacylglycerol. Fifth, CDP-diacylglycerol--glycerol-3-phosphate 3-phosphatidyltransferase synthesizes phosphatidylglycerophosphate (PGP). Sixth, phosphatidylglycerophosphatase and protein-tyrosine phosphatase dephosphorylates PGP to form phosphatidylglycerol (PG). Last, cardiolipin synthase catalyzes the synthesis of cardiolipin by transferring a phosphatidyl group from a second CDP-diacylglycerol to PG. It requires a divalent metal cation cofactor. Newly synthesized cardiolipins undergo remodeling, a process carried out by the enzyme tafazzin. A mutated tafazzin gene disrupts this post-synthetic remodeling and causes Barth syndrome (BTHS), an X-linked human disease (PMID: 16973164). BTHS patients seem to lack acyl specificity and consequently, many potential cardiolipin species can exist (PMID: 16226238).

Steps:
1. NADH + Dihydroxyacetone phosphate + Hydrogen Ion => NAD + Glycerol 3-phosphate; catalyst: Glycerol-3-phosphate dehydrogenase [NAD(+)], cytoplasmic (GPD1)
2. Isododecanoyl-CoA + Glycerol 3-phosphate => Coenzyme A + LPA(i-12:0/0:0); catalyst: Glycerol-3-phosphate acyltransferase 1, mitochondrial (GPAM)
3. LPA(i-12:0/0:0) + Isododecanoyl-CoA => Coenzyme A + PA(i-12:0/i-12:0); catalyst: 1-acyl-sn-glycerol-3-phosphate acyltransferase epsilon (AGPAT5)
4. PA(i-12:0/i-12:0) + Cytidine triphosphate => Pyrophosphate + CDP-DG(i-12:0/i-12:0); catalyst: Phosphatidate cytidylyltransferase 2 (CDS2); EC 2.7.7.41
5. CDP-DG(i-12:0/i-12:0) + Glycerol 3-phosphate => Cytidine monophosphate + PGP(i-12:0/i-12:0); catalyst: CDP-diacylglycerol--glycerol-3-phosphate 3-phosphatidyltransferase, mitochondrial (PGS1); EC 2.7.8.5
6. Water + PGP(i-12:0/i-12:0) => PG(i-12:0/i-12:0) + Phosphate; catalyst: Phosphatidylglycerophosphatase and protein-tyrosine phosphatase 1 (PTPMT1)
7. PG(i-12:0/i-12:0) + CDP-DG(a-15:0/a-17:0) => Cytidine monophosphate + CL(i-12:0/i-12:0/a-15:0/a-17:0); catalyst: Cardiolipin synthase (CRLS1)

Linked pathways:
Glycolysis via Dihydroxyacetone phosphate

Proteins:
Phosphatidate cytidylyltransferase 2 (CDS2, O95674); Cardiolipin synthase (CRLS1, Q9UJA2); CDP-diacylglycerol--glycerol-3-phosphate 3-phosphatidyltransferase, mitochondrial (PGS1, Q32NB8); Glycerol-3-phosphate acyltransferase 1, mitochondrial (GPAM, Q9HCL2); Glycerol-3-phosphate dehydrogenase [NAD(+)], cytoplasmic (GPD1, P21695); Phosphatidylglycerophosphatase and protein-tyrosine phosphatase 1 (PTPMT1, Q8WUK0); 1-acyl-sn-glycerol-3-phosphate acyltransferase epsilon (AGPAT5, Q9NUQ2)

Metabolites:
CDP-DG(a-15:0/a-17:0); CDP-DG(i-12:0/i-12:0); CL(i-12:0/i-12:0/a-15:0/a-17:0); Coenzyme A; Cytidine monophosphate; Cytidine triphosphate; Dihydroxyacetone phosphate; Glycerol 3-phosphate; Hydrogen Ion; Isododecanoyl-CoA; LPA(i-12:0/0:0); NAD; NADH; PA(i-12:0/i-12:0); PG(i-12:0/i-12:0); PGP(i-12:0/i-12:0); Phosphate; Pyrophosphate; Water

References:
PMID 16678169, PMID 21173190, PMID 22409430, PMID 18238778, PMID 16460752, PMID 24549054, PMID 7772607, PMID 14702039, PMID 17974005